# Cardiolipin Biosynthesis CL(18:0/18:4(6Z,9Z,12Z,15Z)/16:1(9Z)/22:5(7Z,10Z,13Z,16Z,19Z)) (SMP0650741)

Organism: Rattus norvegicus
Category: Metabolite Pathway / Metabolic

## Description
Cardiolipin (CL) is an important component of the inner mitochondrial membrane where it constitutes about 20% of the total lipid composition. It is essential for the optimal function of numerous enzymes that are involved in mitochondrial energy metabolism (Wikipedia). Cardiolipin biosynthesis occurs mainly in the mitochondria, but there also exists an alternative synthesis route for CDP-diacylglycerol that takes place in the endoplasmic reticulum. This second route may supplement this pathway. All membrane-localized enzymes are coloured dark green in the image. First, dihydroxyacetone phosphate (or glycerone phosphate) from glycolysis is used by the cytosolic enzyme glycerol-3-phosphate dehydrogenase [NAD(+)] to synthesize sn-glycerol 3-phosphate. Second, the mitochondrial outer membrane enzyme glycerol-3-phosphate acyltransferase esterifies an acyl-group to the sn-1 position of sn-glycerol 3-phosphate to form 1-acyl-sn-glycerol 3-phosphate (lysophosphatidic acid or LPA). Third, the enzyme 1-acyl-sn-glycerol-3-phosphate acyltransferase converts LPA into phosphatidic acid (PA or 1,2-diacyl-sn-glycerol 3-phosphate) by esterifying an acyl-group to the sn-2 position of the glycerol backbone. PA is then transferred to the inner mitochondrial membrane to continue cardiolipin synthesis. Fourth, magnesium-dependent phosphatidate cytidylyltransferase catalyzes the conversion of PA into CDP-diacylglycerol. Fifth, CDP-diacylglycerol--glycerol-3-phosphate 3-phosphatidyltransferase synthesizes phosphatidylglycerophosphate (PGP). Sixth, phosphatidylglycerophosphatase and protein-tyrosine phosphatase dephosphorylates PGP to form phosphatidylglycerol (PG). Last, cardiolipin synthase catalyzes the synthesis of cardiolipin by transferring a phosphatidyl group from a second CDP-diacylglycerol to PG. It requires a divalent metal cation cofactor.

## References
PMID 15057822, PMID 22673903, PMID 15489334, PMID 15632090